A KEGG organism pathway
Organism: Gordonia sp. X0973 (Prokaryotes > Bacteria > Actinomycetota > Gordonia)
Projected from a reference pathway through KEGG orthologs, so not all of it need apply to this organism.
Only part of this genome's gene assignments is listed here.

[Reaction sequence 1 (genes listed for only part of it)]
(1) alpha-D-Glucose => alpha-D-Glucose 6-phosphate. Reaction R01786 or R02189 or R09085.
(2) alpha-D-Glucose 6-phosphate <=> D-Fructose 6-phosphate (R13199, EC 5.3.1.9). Catalysed by glucose-6-phosphate isomerase: pgi (HUN08_03770).
(3) D-Fructose 6-phosphate => D-Fructose 1,6-bisphosphate. Reaction R00756 or R05805.
(4) D-Fructose 1,6-bisphosphate <=> Glycerone phosphate + D-Glyceraldehyde 3-phosphate (R01068, EC 4.1.2.13). Catalysed by fructose-bisphosphate aldolase, class II: fbaA (HUN08_16210).
(5) Glycerone phosphate <=> D-Glyceraldehyde 3-phosphate. D-Glyceraldehyde 3-phosphate <=> Glycerone phosphate (R01015, EC 5.3.1.1). Catalysed by triosephosphate isomerase (TIM): HUN08_08970.
(6) D-Glyceraldehyde 3-phosphate <=> 3-Phospho-D-glyceroyl phosphate. D-Glyceraldehyde 3-phosphate + Orthophosphate + NAD+ <=> 3-Phospho-D-glyceroyl phosphate + NADH + H+ (R01061, EC 1.2.1.12). Catalysed by glyceraldehyde 3-phosphate dehydrogenase (phosphorylating): gap (HUN08_08960).
(7) 3-Phospho-D-glyceroyl phosphate <=> 3-Phospho-D-glycerate. Reaction R01512.
(8) 3-Phospho-D-glycerate <=> 2-Phospho-D-glycerate. Reaction R01518.
(9) 2-Phospho-D-glycerate <=> Phosphoenolpyruvate. 2-Phospho-D-glycerate <=> Phosphoenolpyruvate + H2O (R00658, EC 4.2.1.11). Catalysed by enolase 1/2/3: eno (HUN08_04550).
(10) Phosphoenolpyruvate => Pyruvate. ATP + Pyruvate <=> ADP + Phosphoenolpyruvate (R00200, EC 2.7.1.40). Catalysed by pyruvate kinase: pyk (HUN08_10230).

[Reaction sequence 2]
(1) Glycine + Lipoylprotein <=> [Protein]-S8-aminomethyldihydrolipoyllysine + CO2 (R03425, EC 1.4.4.2). Catalysed by glycine cleavage system P protein (glycine dehydrogenase): gcvP (HUN08_09420).
(2) [Protein]-S8-aminomethyldihydrolipoyllysine + Tetrahydrofolate <=> Dihydrolipoylprotein + 5,10-Methylenetetrahydrofolate + Ammonia (R04125, EC 2.1.2.10). Catalysed by glycine cleavage system T protein (aminomethyltransferase): gcvT (HUN08_10800).
(3) Dihydrolipoylprotein => Lipoylprotein. Dihydrolipoylprotein + NAD+ <=> Lipoylprotein + NADH + H+ (R03815, EC 1.8.1.4). Catalysed by dihydrolipoyl dehydrogenase: lpdA (HUN08_02395).
(4) From the substrate of step 2: Glycine + Tetrahydrofolate => Ammonia + 5,10-Methylenetetrahydrofolate. Glycine + Tetrahydrofolate + NAD+ <=> 5,10-Methylenetetrahydrofolate + Ammonia + CO2 + NADH + H+ (R01221, EC 1.4.1.27). Catalysed by glycine cleavage system P protein (glycine dehydrogenase): gcvP; dihydrolipoyl dehydrogenase: lpdA; glycine cleavage system T protein (aminomethyltransferase): gcvT; glycine cleavage system H protein: gcvH (HUN08_09445).

[Reaction sequence 3]
(1) Oxaloacetate + Acetyl-CoA <=> Citrate. Citrate + CoA <=> Acetyl-CoA + H2O + Oxaloacetate (R00351, EC 2.3.3.1). Catalysed by citrate synthase: HUN08_03685.
(2) Citrate => Isocitrate. Citrate <=> cis-Aconitate + H2O (R01325, EC 4.2.1.3). Catalysed by aconitate hydratase A / 2-methylisocitrate dehydratase: HUN08_08370. Then: Isocitrate <=> cis-Aconitate + H2O (R01900, EC 4.2.1.3). Catalysed by aconitate hydratase A / 2-methylisocitrate dehydratase: HUN08_08370. Alternatively: Citrate <=> Isocitrate (R01324, EC 4.2.1.3). Catalysed by aconitate hydratase A / 2-methylisocitrate dehydratase: HUN08_08370.
(3) Isocitrate => 2-Oxoglutarate. Isocitrate + NADP+ <=> Oxalosuccinate + NADPH + H+ (R01899, EC 1.1.1.42). Catalysed by isocitrate dehydrogenase: HUN08_08225. Then: Oxalosuccinate <=> 2-Oxoglutarate + CO2 (R00268, EC 1.1.1.42). Catalysed by isocitrate dehydrogenase: HUN08_08225. Alternatively: Isocitrate + NADP+ <=> 2-Oxoglutarate + CO2 + NADPH + H+ (R00267, EC 1.1.1.42). Catalysed by isocitrate dehydrogenase: HUN08_08225.

[Reaction sequence 4 (genes listed for only part of it)]
(1) Acetyl-CoA + Oxaloacetate <=> Citrate. Reaction R00351 (HUN08_03685), as in step 1 of reaction sequence 3.
(2) Citrate => cis-Aconitate. Reaction R01325 (HUN08_08370), as in step 2 of reaction sequence 3.
(3) cis-Aconitate => Isocitrate. Reaction R01900 (HUN08_08370), as in step 2 of reaction sequence 3.
(4) Isocitrate => Glyoxylate. Isocitrate <=> Succinate + Glyoxylate (R00479, EC 4.1.3.1). Catalysed by isocitrate/methylisocitrate lyase: aceA (HUN08_02480).
(5) Acetyl-CoA + Glyoxylate => (S)-Malate. Reaction R00472 or R00473 then R10612.
(6) (S)-Malate <=> Oxaloacetate. (S)-Malate + NAD+ <=> Oxaloacetate + NADH + H+ (R00342, EC 1.1.1.37). Catalysed by malate dehydrogenase: HUN08_16475.

[Reaction sequence 5 (genes listed for only part of it)]
(1) D-Fructose 6-phosphate + D-Glyceraldehyde 3-phosphate <=> D-Erythrose 4-phosphate + D-Xylulose 5-phosphate. Reaction R01067.
(2) D-Erythrose 4-phosphate + D-Fructose 6-phosphate <=> Sedoheptulose 7-phosphate + D-Glyceraldehyde 3-phosphate. Sedoheptulose 7-phosphate + D-Glyceraldehyde 3-phosphate <=> D-Erythrose 4-phosphate + D-Fructose 6-phosphate (R08575, EC 2.2.1.2). Catalysed by transaldolase: tal (HUN08_09555).
(3) Sedoheptulose 7-phosphate + D-Glyceraldehyde 3-phosphate <=> D-Ribose 5-phosphate + D-Xylulose 5-phosphate. Reaction R01641.
(4) D-Xylulose 5-phosphate <=> D-Ribulose 5-phosphate. D-Ribulose 5-phosphate <=> D-Xylulose 5-phosphate (R01529, EC 5.1.3.1). Catalysed by ribulose-phosphate 3-epimerase: rpe (HUN08_08900).
(5) D-Ribulose 5-phosphate <=> D-Ribose 5-phosphate. D-Ribose 5-phosphate <=> D-Ribulose 5-phosphate (R01056, EC 5.3.1.6). Catalysed by ribose 5-phosphate isomerase B: HUN08_06945.

[Reaction sequence 6 (genes listed for only part of it)]
(1) CO2 + D-Ribulose 1,5-bisphosphate => 3-Phospho-D-glycerate. Reaction R00024.
(2) 3-Phospho-D-glycerate <=> 3-Phospho-D-glyceroyl phosphate. Reaction R01512.
(3) 3-Phospho-D-glyceroyl phosphate <=> D-Glyceraldehyde 3-phosphate. Reaction R01061 (gap), as in step 6 of reaction sequence 1.
(4) D-Glyceraldehyde 3-phosphate <=> Glycerone phosphate. Reaction R01015 (HUN08_08970), as in step 5 of reaction sequence 1.
(5) D-Glyceraldehyde 3-phosphate + Glycerone phosphate <=> D-Fructose 1,6-bisphosphate. Reaction R01068 (fbaA), as in step 4 of reaction sequence 1.
(6) D-Fructose 1,6-bisphosphate => D-Fructose 6-phosphate. D-Fructose 1,6-bisphosphate + H2O <=> D-Fructose 6-phosphate + Orthophosphate (R00762, EC 3.1.3.11). Catalysed by fructose-1,6-bisphosphatase II: glpX (HUN08_05150).
(7) D-Fructose 6-phosphate + D-Glyceraldehyde 3-phosphate <=> D-Erythrose 4-phosphate + D-Xylulose 5-phosphate. Reaction R01067.
(8) D-Erythrose 4-phosphate + Glycerone phosphate => Sedoheptulose 1,7-bisphosphate. Sedoheptulose 1,7-bisphosphate <=> Glycerone phosphate + D-Erythrose 4-phosphate (R01829, EC 4.1.2.13). Catalysed by fructose-bisphosphate aldolase, class II: fbaA.
(9) From the product of step 7: D-Erythrose 4-phosphate + D-Fructose 6-phosphate <=> Sedoheptulose 7-phosphate + D-Glyceraldehyde 3-phosphate. Reaction R08575 (tal), as in step 2 of reaction sequence 5.
(10) From the product of step 8: Sedoheptulose 1,7-bisphosphate => Sedoheptulose 7-phosphate. Reaction R01845.
(11) Sedoheptulose 7-phosphate + D-Glyceraldehyde 3-phosphate <=> D-Ribose 5-phosphate + D-Xylulose 5-phosphate. Reaction R01641.
(12) D-Ribose 5-phosphate <=> D-Ribulose 5-phosphate. Reaction R01056 (HUN08_06945), as in step 5 of reaction sequence 5.
(13) From the product of step 11: D-Xylulose 5-phosphate <=> D-Ribulose 5-phosphate. Reaction R01529 (rpe), as in step 4 of reaction sequence 5.
(14) D-Ribulose 5-phosphate => D-Ribulose 1,5-bisphosphate. Reaction R01523.

[Reaction sequence 7 (genes listed for only part of it)]
(1) beta-D-Glucose 6-phosphate => D-Glucono-1,5-lactone 6-phosphate. Reaction R02736 or R10907.
(2) D-Glucono-1,5-lactone 6-phosphate => 6-Phospho-D-gluconate. D-Glucono-1,5-lactone 6-phosphate + H2O <=> 6-Phospho-D-gluconate (R02035, EC 3.1.1.31). Catalysed by 6-phosphogluconolactonase: pgl (HUN08_09570).
(3) 6-Phospho-D-gluconate => D-Ribulose 5-phosphate. 6-Phospho-D-gluconate + NADP+ <=> D-Ribulose 5-phosphate + CO2 + NADPH + H+ (R01528, EC 1.1.1.44). Catalysed by 6-phosphogluconate dehydrogenase: gndA (HUN08_09385). Alternatively: 6-Phospho-D-gluconate + NAD+ <=> D-Ribulose 5-phosphate + CO2 + NADH + H+ (R10221, EC 1.1.1.343). Catalysed by 6-phosphogluconate dehydrogenase: gndA.
(4) D-Ribulose 5-phosphate <=> D-Xylulose 5-phosphate. Reaction R01529 (rpe), as in step 4 of reaction sequence 5.
(5) From the product of step 3: D-Ribulose 5-phosphate <=> D-Ribose 5-phosphate. Reaction R01056 (HUN08_06945), as in step 5 of reaction sequence 5.
(6) D-Ribose 5-phosphate + D-Xylulose 5-phosphate <=> Sedoheptulose 7-phosphate + D-Glyceraldehyde 3-phosphate. Reaction R01641.
(7) Sedoheptulose 7-phosphate + D-Glyceraldehyde 3-phosphate <=> D-Erythrose 4-phosphate + D-Fructose 6-phosphate. Reaction R08575 (tal), as in step 2 of reaction sequence 5.
(8) D-Erythrose 4-phosphate + D-Xylulose 5-phosphate <=> D-Fructose 6-phosphate + D-Glyceraldehyde 3-phosphate. Reaction R01067.
(9) D-Fructose 6-phosphate <=> alpha-D-Glucose 6-phosphate. Reaction R13199 (pgi), as in step 2 of reaction sequence 1.
(10) alpha-D-Glucose 6-phosphate <=> beta-D-Glucose 6-phosphate (R02739, EC 5.3.1.9). Catalysed by glucose-6-phosphate isomerase: pgi.

[Reaction sequence 8 (genes listed for only part of it)]
(1) Acetyl-CoA + Oxaloacetate <=> Citrate. Reaction R00351 (HUN08_03685), as in step 1 of reaction sequence 3.
(2) Citrate => Isocitrate. Reaction R01325 (HUN08_08370), as in step 2 of reaction sequence 3. Then: Reaction R01900 (HUN08_08370), as in step 2 of reaction sequence 3. Alternatively: Reaction R01324 (HUN08_08370), as in step 2 of reaction sequence 3.
(3) Isocitrate => 2-Oxoglutarate. Reaction R01899 (HUN08_08225), as in step 3 of reaction sequence 3. Then: Reaction R00268 (HUN08_08225), as in step 3 of reaction sequence 3. Alternatively: Reaction R00267 (HUN08_08225), as in step 3 of reaction sequence 3.
(4) 2-Oxoglutarate + Enzyme N6-(lipoyl)lysine => [Dihydrolipoyllysine-residue succinyltransferase] S-succinyldihydrolipoyllysine. Reaction R00621 then R03316 or R01700.
(5) [Dihydrolipoyllysine-residue succinyltransferase] S-succinyldihydrolipoyllysine => Succinyl-CoA + Enzyme N6-(dihydrolipoyl)lysine. Reaction R02570.
(6) Enzyme N6-(dihydrolipoyl)lysine => Enzyme N6-(lipoyl)lysine. Enzyme N6-(dihydrolipoyl)lysine + NAD+ <=> Enzyme N6-(lipoyl)lysine + NADH + H+ (R07618, EC 1.8.1.4). Catalysed by dihydrolipoyl dehydrogenase: lpdA.
(7) Succinyl-CoA <=> Succinate. ATP + Succinate + CoA <=> ADP + Orthophosphate + Succinyl-CoA (R00405, EC 6.2.1.5). Catalysed by succinyl-CoA synthetase alpha subunit: sucD (HUN08_03820); succinyl-CoA synthetase beta subunit: sucC (HUN08_03815).
(8) Succinate <=> Fumarate. Quinone + Succinate <=> Hydroquinone + Fumarate (R02164, EC 1.3.5.1). Catalysed by succinate dehydrogenase iron-sulfur subunit: HUN08_05585; succinate dehydrogenase cytochrome b subunit: sdhC (HUN08_05600).
(9) Fumarate <=> (S)-Malate. Reaction R01082.
(10) (S)-Malate => Oxaloacetate. Reaction R00342 (HUN08_16475), as in step 6 of reaction sequence 4. Alternatively: (S)-Malate + Quinone <=> Oxaloacetate + Hydroquinone (R00361, EC 1.1.5.4). Catalysed by malate dehydrogenase (quinone): mqo (HUN08_07580).

[Reaction sequence 9 (genes listed for only part of it)]
(1) Phosphoenolpyruvate => Oxaloacetate. Orthophosphate + Oxaloacetate <=> H2O + Phosphoenolpyruvate + CO2 (R00345, EC 4.1.1.31). Catalysed by phosphoenolpyruvate carboxylase: ppc (HUN08_08980).
(2) Oxaloacetate <=> (S)-Malate. Reaction R00343.
(3) (S)-Malate <=> Pyruvate + CO2. Reaction R00216.
(4) Pyruvate => Phosphoenolpyruvate. ATP + Pyruvate + Orthophosphate <=> AMP + Phosphoenolpyruvate + Diphosphate (R00206, EC 2.7.9.1). Catalysed by pyruvate, orthophosphate dikinase: HUN08_14395.

[Further reactions]
Acetyl-CoA => Malonyl-CoA. ATP + Acetyl-CoA + HCO3- <=> ADP + Orthophosphate + Malonyl-CoA (R00742, EC 6.4.1.2). Catalysed by acetyl-CoA carboxylase biotin carboxyl carrier protein: HUN08_13535.
Propanoyl-CoA => (S)-Methylmalonyl-CoA. ATP + Propanoyl-CoA + HCO3- <=> ADP + Orthophosphate + (S)-Methylmalonyl-CoA (R01859, EC 6.4.1.3). Catalysed by acyl-CoA carboxylase epsilon subunit: HUN08_05925.
(S)-Methylmalonyl-CoA => (R)-Methylmalonyl-CoA. (R)-Methylmalonyl-CoA <=> (S)-Methylmalonyl-CoA (R02765, EC 5.1.99.1). Catalysed by methylmalonyl-CoA/ethylmalonyl-CoA epimerase: mce (HUN08_06390).
Acetoacetyl-CoA <=> Acetyl-CoA. 2 Acetyl-CoA <=> CoA + Acetoacetyl-CoA (R00238, EC 2.3.1.9). Catalysed by acetyl-CoA C-acetyltransferase: HUN08_06395, HUN08_17315, HUN08_17565.
(2S)-Ethylmalonyl-CoA <=> (2R)-Ethylmalonyl-CoA (R09979, EC 5.1.99.1). Catalysed by methylmalonyl-CoA/ethylmalonyl-CoA epimerase: mce.
Glycine => L-Serine. 5,10-Methylenetetrahydrofolate + Glycine + H2O <=> Tetrahydrofolate + L-Serine (R00945, EC 2.1.2.1). Catalysed by glycine hydroxymethyltransferase: HUN08_05080.
Acetyl phosphate <=> Acetyl-CoA. Acetyl-CoA + Orthophosphate <=> CoA + Acetyl phosphate (R00230, EC 2.3.1.8). Catalysed by phosphate acetyltransferase: pta (HUN08_01965).
Acetate => Acetyl-CoA. ATP + Acetate + CoA <=> AMP + Diphosphate + Acetyl-CoA (R00235, EC 6.2.1.1). Catalysed by acetyl-CoA synthetase: acs (HUN08_01665).
O-Phospho-L-serine => L-Serine. O-Phospho-L-serine + H2O <=> L-Serine + Orthophosphate (R00582, EC 3.1.3.3). Catalysed by phosphoserine phosphatase: serB (HUN08_12005).
(Z)-But-2-ene-1,2,3-tricarboxylate <=> (2S,3R)-3-Hydroxybutane-1,2,3-tricarboxylate. (2S,3R)-3-Hydroxybutane-1,2,3-tricarboxylate <=> (Z)-But-2-ene-1,2,3-tricarboxylate + H2O (R04425, EC 4.2.1.99). Catalysed by aconitate hydratase A / 2-methylisocitrate dehydratase: HUN08_08370.
Pyruvate => Acetyl-CoA. Pyruvate + CoA + NAD+ <=> Acetyl-CoA + CO2 + NADH + H+ (R00209, EC 1.2.1.104). Catalysed by pyruvate dehydrogenase E1 component: aceE (HUN08_11035); dihydrolipoyl dehydrogenase: lpdA; pyruvate dehydrogenase E2 component (dihydrolipoyllysine-residue acetyltransferase): sucB (HUN08_10810).
2-Oxoglutarate => Succinyl-CoA. 2-Oxoglutarate + CoA + NAD+ <=> Succinyl-CoA + CO2 + NADH + H+ (R08549, EC 1.2.1.105). Catalysed by dihydrolipoyl dehydrogenase: lpdA.
alpha-D-Glucose 6-phosphate <=> beta-D-Fructose 6-phosphate (R02740, EC 5.3.1.9). Catalysed by glucose-6-phosphate isomerase: pgi.
L-Serine => Ammonia + Pyruvate. L-Serine <=> Pyruvate + Ammonia (R00220, EC 4.3.1.19). Catalysed by threonine dehydratase: ilvA (HUN08_10430).

[Other genes on the map]
prpB (HUN08_05810): methylisocitrate lyase [K03417; EC 4.1.3.30]

The pathway described above: Carbon metabolism - Gordonia sp. X0973
KEGG pathway goo01200
Class: Pathway map

[Modules complete in this genome]
Citrate cycle, first carbon oxidation, oxaloacetate => 2-oxoglutarate (M00010)
Glyoxylate cycle (M00012)
Glycolysis, core module involving three-carbon compounds (M00002)
Glycolysis (Embden-Meyerhof pathway), glucose => pyruvate (M00001)
Pentose phosphate pathway, non-oxidative phase, fructose-6P => ribose-5P (M00007)
Glycine cleavage system (M00621)
Phosphate acetyltransferase-acetate kinase pathway, acetyl-CoA => acetate (M00579)
CAM (Crassulacean acid metabolism), dark (M00168)
Pyruvate oxidation, pyruvate => acetyl-CoA (M00307)
Methylcitrate cycle (M00982)
